Pantothenate and coa biosynthesis in Saccharomyces cerevisiae S288C
Subsystem of The Consensus Genome-Scale Metabolic Model of Yeast (hongzhonglu/digital_cell_course), a genome-scale metabolic model of Saccharomyces cerevisiae S288C. It holds 10 reactions and 11 genes.

- 2-dehydropantoate + H+ + NADPH → (R)-pantoate + NADP(+) in the cytoplasm. 2-dehydropantoate 2-reductase (EC 1.1.1.169), encoded by PAN5.
- (R)-pantoate + ATP + beta-alanine → (R)-pantothenate + AMP + diphosphate + H+ in the cytoplasm. pantothenate synthase (EC 6.3.2.1), encoded by PAN6.
- (R)-pantothenate + ATP → (R)-4'-phosphopantothenic acid + ADP + H+ in the cytoplasm. pantothenate kinase (EC 2.7.1.33), encoded by CAB1.
- (R)-4'-phosphopantothenic acid + CTP + L-cysteine → CMP + diphosphate + H+ + N-[(R)-4-phosphonopantothenoyl]-L-cysteine in the cytoplasm. phosphopantothenate-cysteine ligase (EC 6.3.2.5), encoded by CAB2.
- H+ + N-[(R)-4-phosphonopantothenoyl]-L-cysteine → CO2 + pantetheine 4'-phosphate in the cytoplasm. phosphopantothenoylcysteine decarboxylase (EC 4.1.1.36), encoded by CAB3 and SIS2 and VHS3.
- ATP + H+ + pantetheine 4'-phosphate → 3'-dephospho-CoA + diphosphate in the cytoplasm. pantetheine-phosphate adenylyltransferase (EC 2.7.7.3), encoded by CAB4. PMID 19266201.
- 3'-dephospho-CoA + ATP → ADP + CoA + H+ in the cytoplasm. dephospho-CoA kinase, encoded by CAB5.
- 3-methyl-2-oxobutanoate + 5,10-methylenetetrahydrofolate + H2O → 2-dehydropantoate + THF in the mitochondrion. 3-methyl-2-oxobutanoate hydroxymethyltransferase (EC 2.1.2.11), encoded by ECM31.
- CoA + H2O → adenosine 3',5'-bismonophosphate + 2 H+ + pantetheine 4'-phosphate in the mitochondrion. acyl carrier protein synthase (EC 2.7.8.7), encoded by PPT2.
- ATP + H+ + pantetheine 4'-phosphate → 3'-dephospho-CoA + diphosphate in the mitochondrion. panthetheine-phosphate adenylyltransferase, no gene assigned.